Pathway: Microbial metabolism in diverse environments - Rubrobacter marinus (part 1 of 2)
KEGG pathway rmar01120
Organism: Rubrobacter marinus (Prokaryotes > Bacteria > Actinomycetota > Rubrobacter)
Projected from a reference pathway through KEGG orthologs, so not all of it need apply to this organism.
Class: Pathway map

Pentose phosphate pathway (Pentose phosphate cycle) (module M00004, complete in this genome)
Step 1: beta-D-Glucose 6-phosphate <=> D-Glucono-1,5-lactone 6-phosphate. beta-D-Glucose 6-phosphate + NADP+ <=> D-Glucono-1,5-lactone 6-phosphate + NADPH + H+ (R02736, EC 1.1.1.363, 1.1.1.49). Catalysed by glucose-6-phosphate 1-dehydrogenase: GBA65_01685, zwf (GBA65_20815). Alternatively: beta-D-Glucose 6-phosphate + NAD+ <=> D-Glucono-1,5-lactone 6-phosphate + NADH + H+ (R10907, EC 1.1.1.363). Catalysed by glucose-6-phosphate 1-dehydrogenase: GBA65_01685, zwf.
Step 2: D-Glucono-1,5-lactone 6-phosphate <=> 6-Phospho-D-gluconate. D-Glucono-1,5-lactone 6-phosphate + H2O <=> 6-Phospho-D-gluconate (R02035, EC 3.1.1.31). Catalysed by 6-phosphogluconolactonase: pgl (GBA65_20805).
Step 3: 6-Phospho-D-gluconate <=> D-Ribulose 5-phosphate. 6-Phospho-D-gluconate + NADP+ <=> D-Ribulose 5-phosphate + CO2 + NADPH + H+ (R01528, EC 1.1.1.44). Catalysed by 6-phosphogluconate dehydrogenase: gnd (GBA65_20820). Alternatively: 6-Phospho-D-gluconate + NAD+ <=> D-Ribulose 5-phosphate + CO2 + NADH + H+ (R10221, EC 1.1.1.343). Catalysed by 6-phosphogluconate dehydrogenase: gnd.
Step 4: D-Ribulose 5-phosphate <=> D-Xylulose 5-phosphate (R01529, EC 5.1.3.1). Catalysed by ribulose-phosphate 3-epimerase: rpe (GBA65_01640), rpe (GBA65_11020).
Step 5: From the product of step 3: D-Ribulose 5-phosphate <=> D-Ribose 5-phosphate. D-Ribose 5-phosphate <=> D-Ribulose 5-phosphate (R01056, EC 5.3.1.6). Catalysed by ribose 5-phosphate isomerase A: rpiA (GBA65_15785); ribose 5-phosphate isomerase B: rpiB (GBA65_01585).
Step 6: D-Ribose 5-phosphate + D-Xylulose 5-phosphate <=> Sedoheptulose 7-phosphate + D-Glyceraldehyde 3-phosphate. Sedoheptulose 7-phosphate + D-Glyceraldehyde 3-phosphate <=> D-Ribose 5-phosphate + D-Xylulose 5-phosphate (R01641, EC 2.2.1.1). Catalysed by transketolase: tkt (GBA65_20830).
Step 7: Sedoheptulose 7-phosphate + D-Glyceraldehyde 3-phosphate <=> D-Erythrose 4-phosphate + D-Fructose 6-phosphate (R08575, EC 2.2.1.2). Catalysed by transaldolase: tal (GBA65_20825).
Step 8: D-Erythrose 4-phosphate + D-Xylulose 5-phosphate <=> D-Fructose 6-phosphate + D-Glyceraldehyde 3-phosphate. D-Fructose 6-phosphate + D-Glyceraldehyde 3-phosphate <=> D-Erythrose 4-phosphate + D-Xylulose 5-phosphate (R01067, EC 2.2.1.1). Catalysed by transketolase: tkt.
Step 9: D-Fructose 6-phosphate <=> alpha-D-Glucose 6-phosphate. alpha-D-Glucose 6-phosphate <=> D-Fructose 6-phosphate (R13199, EC 5.3.1.9). Catalysed by glucose-6-phosphate isomerase: GBA65_18870.
Step 10: alpha-D-Glucose 6-phosphate <=> beta-D-Glucose 6-phosphate (R02739, EC 5.3.1.9). Catalysed by glucose-6-phosphate isomerase: GBA65_18870.

Catechol meta-cleavage, catechol => acetyl-CoA / 4-methylcatechol => propanoyl-CoA (module M00569, complete in this genome)
Step 1: Catechol <=> 2-Hydroxymuconate semialdehyde. Catechol + Oxygen <=> 2-Hydroxymuconate semialdehyde (R00816, EC 1.13.11.2). Catalysed by catechol 2,3-dioxygenase: GBA65_17515; catechol 2,3-dioxygenase: GBA65_11245, GBA65_15350.
Step 2: 2-Hydroxymuconate semialdehyde <=> 2-Hydroxymuconate. 2-Hydroxymuconate semialdehyde + NAD+ + H2O <=> 2-Hydroxymuconate + NADH + H+ (R02762, EC 1.2.1.85). Catalysed by aminomuconate-semialdehyde/2-hydroxymuconate-6-semialdehyde dehydrogenase: GBA65_17330.
Step 3: 2-Hydroxymuconate <=> gamma-Oxalocrotonate (R03966, EC 5.3.2.6). Catalysed by 4-oxalocrotonate tautomerase: GBA65_17340.
Step 4: gamma-Oxalocrotonate <=> 2-Hydroxy-2,4-pentadienoate. Reaction R02602. No gene is listed for this step.
- Alternative to steps 2-4: 2-Hydroxymuconate semialdehyde <=> 2-Hydroxy-2,4-pentadienoate. 2-Hydroxy-2,4-pentadienoate + Formate <=> 2-Hydroxymuconate semialdehyde + H2O (R02604, EC 3.7.1.9). Catalysed by 2-hydroxymuconate-semialdehyde hydrolase: GBA65_17525.
Step 5: 2-Hydroxy-2,4-pentadienoate <=> 4-Hydroxy-2-oxopentanoate. 2-Hydroxy-2,4-pentadienoate + H2O <=> 4-Hydroxy-2-oxopentanoate (R02601, EC 4.2.1.80). Catalysed by 2-keto-4-pentenoate hydratase: GBA65_17325.
Step 6: 4-Hydroxy-2-oxopentanoate <=> Pyruvate + Acetaldehyde. Acetaldehyde + Pyruvate <=> 4-Hydroxy-2-oxopentanoate (R00750, EC 4.1.3.39). Catalysed by 4-hydroxy 2-oxovalerate aldolase: dmpG (GBA65_17345).
Step 7: Acetaldehyde <=> Acetyl-CoA. Acetaldehyde + CoA + NAD+ <=> Acetyl-CoA + NADH + H+ (R00228, EC 1.2.1.10). Catalysed by acetaldehyde dehydrogenase: GBA65_17350.
Step 8: New starting compound: 4-Methylcatechol <=> 2-Hydroxy-5-methyl-cis,cis-muconic semialdehyde. 4-Methylcatechol + Oxygen <=> 2-Hydroxy-5-methyl-cis,cis-muconic semialdehyde (R05295, EC 1.13.11.2). Catalysed by catechol 2,3-dioxygenase: GBA65_17515; catechol 2,3-dioxygenase: GBA65_11245, GBA65_15350.
Step 9: 2-Hydroxy-5-methyl-cis,cis-muconic semialdehyde <=> 2-Hydroxy-5-methyl-cis,cis-muconate. 2-Hydroxy-5-methyl-cis,cis-muconic semialdehyde + NAD+ + H2O <=> 2-Hydroxy-5-methyl-cis,cis-muconate + NADH + H+ (R05353, EC 1.2.1.85). Catalysed by aminomuconate-semialdehyde/2-hydroxymuconate-6-semialdehyde dehydrogenase: GBA65_17330.
Step 10: 2-Hydroxy-5-methyl-cis,cis-muconate <=> 2-Oxo-5-methyl-cis-muconate (R05389, EC 5.3.2.6). Catalysed by 4-oxalocrotonate tautomerase: GBA65_17340.
Step 11: 2-Oxo-5-methyl-cis-muconate <=> 2-Hydroxy-cis-hex-2,4-dienoate. Reaction R05374. No gene is listed for this step.
- Alternative to steps 9-11: 2-Hydroxy-5-methyl-cis,cis-muconic semialdehyde <=> 2-Hydroxy-cis-hex-2,4-dienoate. 2-Hydroxy-5-methyl-cis,cis-muconic semialdehyde + H2O <=> Formate + 2-Hydroxy-cis-hex-2,4-dienoate (R05865, EC 3.7.1.9). Catalysed by 2-hydroxymuconate-semialdehyde hydrolase: GBA65_17525.
Step 12: 2-Hydroxy-cis-hex-2,4-dienoate <=> 4-Hydroxy-2-oxohexanoic acid. Reaction R05864. No gene is listed for this step.
Step 13: 4-Hydroxy-2-oxohexanoic acid <=> Pyruvate + Propanal. Reaction R05298. No gene is listed for this step.
Step 14: Propanal <=> Propanoyl-CoA. Reaction R09097. No gene is listed for this step.

Assimilatory nitrate reduction, nitrate => ammonia (module M00531, complete in this genome)
Step 1: Nitrate <=> Nitrite. Nitrite + H2O + 2 Oxidized ferredoxin <=> Nitrate + 2 Reduced ferredoxin (R00791, EC 1.7.7.2). Catalysed by ferredoxin-nitrate reductase: GBA65_12440.
Step 2: Nitrite <=> Ammonia. Ammonia + 2 H2O + 6 Oxidized ferredoxin <=> Nitrite + 6 Reduced ferredoxin + 6 H+ (R00790, EC 1.7.7.1). Catalysed by ferredoxin-nitrite reductase: GBA65_08905. Alternatively: Ammonia + 3 NAD+ + 2 H2O <=> Nitrite + 3 NADH + 3 H+ (R00787, EC 1.7.1.4). Catalysed by nitrite reductase [NAD(P)H] small subunit: GBA65_12450; nitrite reductase [NAD(P)H] large subunit: GBA65_12445. Alternatively: Ammonia + 3 NADP+ + 2 H2O <=> Nitrite + 3 NADPH + 3 H+ (R00789, EC 1.7.1.4). Catalysed by nitrite reductase [NAD(P)H] small subunit: GBA65_12450; nitrite reductase [NAD(P)H] large subunit: GBA65_12445.

CAM (Crassulacean acid metabolism), dark (module M00168, complete in this genome)
Step 1: Phosphoenolpyruvate + CO2 <=> Oxaloacetate. Orthophosphate + Oxaloacetate <=> H2O + Phosphoenolpyruvate + CO2 (R00345, EC 4.1.1.31). Catalysed by phosphoenolpyruvate carboxylase: GBA65_10130.
Step 2: Oxaloacetate <=> (S)-Malate. (S)-Malate + NAD+ <=> Oxaloacetate + NADH + H+ (R00342, EC 1.1.1.37). Catalysed by malate dehydrogenase: GBA65_11580.

Reductive pentose phosphate cycle (Calvin cycle) (module M00165, partly present)
Step 1: CO2 + D-Ribulose 1,5-bisphosphate <=> 3-Phospho-D-glycerate. Reaction R00024. No gene is listed for this step.
Step 2: 3-Phospho-D-glycerate <=> 3-Phospho-D-glyceroyl phosphate. ATP + 3-Phospho-D-glycerate <=> ADP + 3-Phospho-D-glyceroyl phosphate (R01512, EC 2.7.2.3). Catalysed by phosphoglycerate kinase: pgk (GBA65_06615).
Step 3: 3-Phospho-D-glyceroyl phosphate <=> D-Glyceraldehyde 3-phosphate. D-Glyceraldehyde 3-phosphate + Orthophosphate + NAD+ <=> 3-Phospho-D-glyceroyl phosphate + NADH + H+ (R01061, EC 1.2.1.12). Catalysed by glyceraldehyde 3-phosphate dehydrogenase (phosphorylating): gap (GBA65_06610).
Step 4: D-Glyceraldehyde 3-phosphate <=> Glycerone phosphate (R01015, EC 5.3.1.1). Catalysed by triosephosphate isomerase (TIM): GBA65_06620.
Step 5: D-Glyceraldehyde 3-phosphate + Glycerone phosphate <=> D-Fructose 1,6-bisphosphate. D-Fructose 1,6-bisphosphate <=> Glycerone phosphate + D-Glyceraldehyde 3-phosphate (R01068, EC 4.1.2.13). Catalysed by fructose-bisphosphate aldolase, class I: GBA65_18460; fructose-bisphosphate aldolase, class II: GBA65_12530; fructose-bisphosphate aldolase, class I: GBA65_18090.
Step 6: D-Fructose 1,6-bisphosphate <=> D-Fructose 6-phosphate. D-Fructose 1,6-bisphosphate + H2O <=> D-Fructose 6-phosphate + Orthophosphate (R00762, EC 3.1.3.11). Catalysed by fructose-1,6-bisphosphatase II: GBA65_09410.
Step 7: D-Fructose 6-phosphate + D-Glyceraldehyde 3-phosphate <=> D-Erythrose 4-phosphate + D-Xylulose 5-phosphate. Reaction R01067 (tkt), as in step 8 of module M00004.
Step 8: D-Erythrose 4-phosphate + Glycerone phosphate <=> Sedoheptulose 1,7-bisphosphate. Sedoheptulose 1,7-bisphosphate <=> Glycerone phosphate + D-Erythrose 4-phosphate (R01829, EC 4.1.2.13). Catalysed by fructose-bisphosphate aldolase, class I: GBA65_18460; fructose-bisphosphate aldolase, class II: GBA65_12530; fructose-bisphosphate aldolase, class I: GBA65_18090.
Step 9: From the product of step 7: D-Erythrose 4-phosphate + D-Fructose 6-phosphate <=> Sedoheptulose 7-phosphate + D-Glyceraldehyde 3-phosphate. Reaction R08575 (tal), as in step 7 of module M00004.
Step 10: From the product of step 8: Sedoheptulose 1,7-bisphosphate <=> Sedoheptulose 7-phosphate. Reaction R01845. No gene is listed for this step.
Step 11: Sedoheptulose 7-phosphate + D-Glyceraldehyde 3-phosphate <=> D-Ribose 5-phosphate + D-Xylulose 5-phosphate. Reaction R01641 (tkt), as in step 6 of module M00004.
Step 12: D-Ribose 5-phosphate <=> D-Ribulose 5-phosphate. Reaction R01056 (rpiA, rpiB), as in step 5 of module M00004.
Step 13: From the product of step 11: D-Xylulose 5-phosphate <=> D-Ribulose 5-phosphate. Reaction R01529 (rpe), as in step 4 of module M00004.
Step 14: D-Ribulose 5-phosphate <=> D-Ribulose 1,5-bisphosphate. Reaction R01523. No gene is listed for this step.

Reductive citrate cycle (Arnon-Buchanan cycle) (module M00173, partly present)
Step 1: Acetyl-CoA <=> Pyruvate. Reaction R01196 or R10866. No gene is listed for this step.
Step 2: Pyruvate <=> Phosphoenolpyruvate. Reaction R00199 or R00206. No gene is listed for this step.
Step 3: Phosphoenolpyruvate <=> Oxaloacetate. Reaction R00345 (GBA65_10130), as in step 1 of module M00168.
- Alternative to steps 2-3: Pyruvate <=> Oxaloacetate. ATP + Pyruvate + HCO3- <=> ADP + Orthophosphate + Oxaloacetate (R00344, EC 6.4.1.1). Catalysed by pyruvate carboxylase: GBA65_03875.
Step 4: Oxaloacetate <=> (S)-Malate. Reaction R00342 (GBA65_11580), as in step 2 of module M00168.
Step 5: (S)-Malate <=> Fumarate. (S)-Malate <=> Fumarate + H2O (R01082, EC 4.2.1.2). Catalysed by fumarate hydratase subunit beta: GBA65_08285; fumarate hydratase, class II: GBA65_04375.
Step 6: Fumarate <=> Succinate. Quinone + Succinate <=> Hydroquinone + Fumarate (R02164, EC 1.3.5.1). Catalysed by succinate dehydrogenase flavoprotein subunit: GBA65_00060; succinate dehydrogenase iron-sulfur subunit: GBA65_00065.
Step 7: Succinate <=> Succinyl-CoA. ATP + Succinate + CoA <=> ADP + Orthophosphate + Succinyl-CoA (R00405, EC 6.2.1.5). Catalysed by succinyl-CoA synthetase beta subunit: sucC (GBA65_11650).
Step 8: Succinyl-CoA <=> 2-Oxoglutarate. Reaction R01197. No gene is listed for this step.
Step 9: 2-Oxoglutarate <=> Isocitrate. Reaction R00267. No gene is listed for this step.
Step 10: Isocitrate <=> cis-Aconitate. Isocitrate <=> cis-Aconitate + H2O (R01900, EC 4.2.1.3). Catalysed by aconitate hydratase A / 2-methylisocitrate dehydratase: GBA65_06200.
Step 11: cis-Aconitate <=> Citrate. Citrate <=> cis-Aconitate + H2O (R01325, EC 4.2.1.3). Catalysed by aconitate hydratase A / 2-methylisocitrate dehydratase: GBA65_06200.
Step 12: Citrate <=> (3S)-Citryl-CoA. Reaction R01322. No gene is listed for this step.
Step 13: (3S)-Citryl-CoA <=> Oxaloacetate + Acetyl-CoA. Reaction R00354. No gene is listed for this step.

Formaldehyde assimilation, serine pathway (module M00346, partly present)
Step 1: Glycine <=> L-Serine. 5,10-Methylenetetrahydrofolate + Glycine + H2O <=> Tetrahydrofolate + L-Serine (R00945, EC 2.1.2.1). Catalysed by glycine hydroxymethyltransferase: GBA65_09445.
Step 2: L-Serine <=> Hydroxypyruvate. Reaction R00588. No gene is listed for this step.
Step 3: Hydroxypyruvate <=> D-Glycerate. Reaction R01388. No gene is listed for this step.
Step 4: D-Glycerate <=> 2-Phospho-D-glycerate. D-Glycerate + ATP <=> 2-Phospho-D-glycerate + ADP (R08572, EC 2.7.1.165). Catalysed by glycerate 2-kinase: GBA65_20235; glycerate 2-kinase: GBA65_04640.
Step 5: 2-Phospho-D-glycerate <=> Phosphoenolpyruvate. 2-Phospho-D-glycerate <=> Phosphoenolpyruvate + H2O (R00658, EC 4.2.1.11). Catalysed by enolase 1/2/3: GBA65_13705.
Step 6: Phosphoenolpyruvate <=> Oxaloacetate. Reaction R00345 (GBA65_10130), as in step 1 of module M00168.
Step 7: Oxaloacetate <=> (S)-Malate. Reaction R00342 (GBA65_11580), as in step 2 of module M00168.
Step 8: (S)-Malate <=> L-Malyl-CoA. Reaction R01256. No gene is listed for this step.
Step 9: L-Malyl-CoA <=> Glyoxylate. Reaction R00473. No gene is listed for this step.
Step 10: Glyoxylate <=> Glycine. Reaction R00588. No gene is listed for this step.

Semi-phosphorylative Entner-Doudoroff pathway, gluconate => glycerate-3P (module M00308, partly present)
Step 1: D-Gluconic acid <=> 2-Dehydro-3-deoxy-D-gluconate. Reaction R01538. No gene is listed for this step.
Step 2: 2-Dehydro-3-deoxy-D-gluconate <=> 2-Dehydro-3-deoxy-6-phospho-D-gluconate. ATP + 2-Dehydro-3-deoxy-D-gluconate <=> ADP + 2-Dehydro-3-deoxy-6-phospho-D-gluconate (R01541, EC 2.7.1.45). Catalysed by 2-dehydro-3-deoxygluconokinase: GBA65_01695.
Step 3: 2-Dehydro-3-deoxy-6-phospho-D-gluconate <=> D-Glyceraldehyde 3-phosphate + Pyruvate (R05605, EC 4.1.2.14). Catalysed by 2-dehydro-3-deoxyphosphogluconate aldolase / (4S)-4-hydroxy-2-oxoglutarate aldolase: eda (GBA65_01700).
Step 4: D-Glyceraldehyde 3-phosphate <=> 3-Phospho-D-glyceroyl phosphate. Reaction R01061 (gap), as in step 3 of module M00165.
Step 5: 3-Phospho-D-glyceroyl phosphate <=> 3-Phospho-D-glycerate. Reaction R01512 (pgk), as in step 2 of module M00165.

Assimilatory sulfate reduction, sulfate => H2S (module M00176, partly present)
Step 1: Sulfate <=> Adenylyl sulfate. ATP + Sulfate <=> Diphosphate + Adenylyl sulfate (R00529, EC 2.7.7.4). Catalysed by sulfate adenylyltransferase: sat (GBA65_08925), sat (GBA65_16325).
Step 2: Adenylyl sulfate <=> 3'-Phosphoadenylyl sulfate. ATP + Adenylyl sulfate <=> ADP + 3'-Phosphoadenylyl sulfate (R00509, EC 2.7.1.25). Catalysed by adenylylsulfate kinase: cysC (GBA65_08930), cysC (GBA65_16335).
Step 3: 3'-Phosphoadenylyl sulfate <=> Sulfite. Thioredoxin + 3'-Phosphoadenylyl sulfate <=> Thioredoxin disulfide + Sulfite + Adenosine 3',5'-bisphosphate (R02021, EC 1.8.4.8). Catalysed by phosphoadenosine phosphosulfate reductase: GBA65_08900.
Step 4: Sulfite <=> Hydrogen sulfide. Reaction R00858 or R00859. No gene is listed for this step.

Phthalate degradation, phthalate => protocatechuate (module M00623, partly present)
Step 1: Phthalate <=> cis-4,5-Dihydroxycyclohexa-1(6),2-diene-1,2-dicarboxylate. Phthalate + Oxygen + NADH + H+ <=> cis-4,5-Dihydroxycyclohexa-1(6),2-diene-1,2-dicarboxylate + NAD+ (R03630, EC 1.14.12.7). Catalysed by phthalate 4,5-dioxygenase: GBA65_17255.
Step 2: cis-4,5-Dihydroxycyclohexa-1(6),2-diene-1,2-dicarboxylate <=> 4,5-Dihydroxyphthalate. cis-4,5-Dihydroxycyclohexa-1(6),2-diene-1,2-dicarboxylate + NAD+ <=> 4,5-Dihydroxyphthalate + NADH + H+ (R05275, EC 1.3.1.64). Catalysed by phthalate 4,5-cis-dihydrodiol dehydrogenase: GBA65_17505.
Step 3: 4,5-Dihydroxyphthalate <=> 3,4-Dihydroxybenzoate. 4,5-Dihydroxyphthalate <=> 3,4-Dihydroxybenzoate + CO2 (R01635, EC 4.1.1.55). Catalysed by 4,5-dihydroxyphthalate decarboxylase: GBA65_17485.

Further reactions
- Acetyl-CoA <=> Malonyl-CoA. ATP + Acetyl-CoA + HCO3- <=> ADP + Orthophosphate + Malonyl-CoA (R00742, EC 6.4.1.2). Catalysed by acetyl-CoA carboxylase carboxyl transferase subunit alpha: GBA65_06105; acetyl-CoA carboxylase carboxyl transferase subunit beta: accD (GBA65_06100); acetyl-CoA carboxylase biotin carboxyl carrier protein: accB (GBA65_00235); acetyl-CoA/propionyl-CoA/long-chain acyl-CoA carboxylase, biotin carboxylase, biotin carboxyl carrier protein: GBA65_18330.
- Propenoyl-CoA <=> Propanoyl-CoA. Propanoyl-CoA + NADP+ <=> Propenoyl-CoA + NADPH + H+ (R00919, EC 1.3.1.84). Catalysed by acryloyl-coenzyme A reductase: GBA65_02000.
- Propanoyl-CoA <=> (S)-Methylmalonyl-CoA. ATP + Propanoyl-CoA + HCO3- <=> ADP + Orthophosphate + (S)-Methylmalonyl-CoA (R01859, EC 6.4.1.3). Catalysed by acetyl-CoA/propionyl-CoA/long-chain acyl-CoA carboxylase, biotin carboxylase, biotin carboxyl carrier protein: GBA65_18330.
- (S)-Methylmalonyl-CoA <=> (R)-Methylmalonyl-CoA. (R)-Methylmalonyl-CoA <=> (S)-Methylmalonyl-CoA (R02765, EC 5.1.99.1). Catalysed by methylmalonyl-CoA/ethylmalonyl-CoA epimerase: mce (GBA65_11615).
- (R)-Methylmalonyl-CoA <=> Succinyl-CoA (R00833, EC 5.4.99.2). Catalysed by methylmalonyl-CoA mutase, N-terminal domain: GBA65_11610, GBA65_16505; methylmalonyl-CoA mutase, C-terminal domain: GBA65_16500.
- (S)-3-Hydroxybutanoyl-CoA <=> Acetoacetyl-CoA. (S)-3-Hydroxybutanoyl-CoA + NAD+ <=> Acetoacetyl-CoA + NADH + H+ (R01975, EC 1.1.1.35). Catalysed by 3-hydroxyacyl-CoA dehydrogenase: GBA65_06270.
- Acetoacetyl-CoA <=> Acetyl-CoA. 2 Acetyl-CoA <=> CoA + Acetoacetyl-CoA (R00238, EC 2.3.1.16, 2.3.1.9). Catalysed by acetyl-CoA C-acetyltransferase: GBA65_02050, GBA65_16390, GBA65_16670; acetyl-CoA acyltransferase: GBA65_06275, GBA65_15845.
- Acetoacetyl-CoA <=> (R)-3-Hydroxybutanoyl-CoA. (R)-3-Hydroxybutanoyl-CoA + NADP+ <=> Acetoacetyl-CoA + NADPH + H+ (R01977, EC 1.1.1.36). Catalysed by acetoacetyl-CoA reductase: GBA65_01800, GBA65_16685.
- (2S)-Ethylmalonyl-CoA <=> (2R)-Ethylmalonyl-CoA (R09979, EC 5.1.99.1). Catalysed by methylmalonyl-CoA/ethylmalonyl-CoA epimerase: mce.
- Oxaloacetate + Acetyl-CoA <=> Citrate. Citrate + CoA <=> Acetyl-CoA + H2O + Oxaloacetate (R00351, EC 2.3.3.1). Catalysed by citrate synthase: GBA65_09260, GBA65_18690, GBA65_18700.
- 2-Oxoglutarate <=> L-Glutamate. L-Glutamate + NADP+ + H2O <=> 2-Oxoglutarate + Ammonia + NADPH + H+ (R00248, EC 1.4.1.13, 1.4.1.3). Catalysed by glutamate dehydrogenase (NAD(P)+): GBA65_03935; glutamate synthase (NADPH) small chain: gltD (GBA65_19990).
- 5-Aminopentanoate <=> 5-Oxopentanoate. 5-Aminopentanoate + 2-Oxoglutarate <=> 5-Oxopentanoate + L-Glutamate (R02274, EC 2.6.1.48). Catalysed by 4-aminobutyrate aminotransferase / (S)-3-amino-2-methylpropionate transaminase / 5-aminovalerate transaminase: gabT (GBA65_04080).
- 5-Oxopentanoate <=> Glutarate. 5-Oxopentanoate + NAD+ + H2O <=> Glutarate + NADH + H+ (R02401, EC 1.2.1.20). Catalysed by succinate-semialdehyde dehydrogenase / glutarate-semialdehyde dehydrogenase: GBA65_00375, GBA65_04075, GBA65_06305, GBA65_09750, GBA65_09805.
- (S)-2-Hydroxyglutarate <=> 2-Oxoglutarate. (S)-2-Hydroxyglutarate + Quinone <=> 2-Oxoglutarate + Hydroquinone (R12217, EC 1.1.5.13). Catalysed by (S)-2-hydroxyglutarate dehydrogenase: lhgO (GBA65_17040).
- Glutaryl-CoA <=> Crotonoyl-CoA. Glutaryl-CoA + Electron-transferring flavoprotein <=> Crotonoyl-CoA + Reduced electron-transferring flavoprotein + CO2 (R02488, EC 1.3.8.6). Catalysed by glutaryl-CoA dehydrogenase: GBA65_06260, GBA65_16645, GBA65_18880.
- Delta1-Piperideine-2-carboxylate <=> L-Pipecolate. L-Pipecolate + NADP+ <=> Delta1-Piperideine-2-carboxylate + NADPH + H+ (R02203, EC 1.5.1.1). Catalysed by 1-piperideine-2-carboxylate/1-pyrroline-2-carboxylate reductase [NAD(P)H]: GBA65_08750.
- trans-Cinnamate <=> cis-3-(3-Carboxyethenyl)-3,5-cyclohexadiene-1,2-diol. trans-Cinnamate + Oxygen + NADH + H+ <=> cis-3-(3-Carboxyethenyl)-3,5-cyclohexadiene-1,2-diol + NAD+ (R06783, EC 1.14.12.19). Catalysed by 3-phenylpropionate/trans-cinnamate dioxygenase ferredoxin reductase component: GBA65_11160; 3-phenylpropionate/trans-cinnamate dioxygenase ferredoxin component: GBA65_00435.
- Phenylacetyl-CoA <=> 2-(1,2-Epoxy-1,2-dihydrophenyl)acetyl-CoA. Phenylacetyl-CoA + Oxygen + NADPH + H+ <=> 2-(1,2-Epoxy-1,2-dihydrophenyl)acetyl-CoA + H2O + NADP+ (R09838, EC 1.14.13.149). Catalysed by ring-1,2-phenylacetyl-CoA epoxidase subunit PaaA: GBA65_09765; ring-1,2-phenylacetyl-CoA epoxidase subunit PaaC: GBA65_09790.
- 2-(1,2-Epoxy-1,2-dihydrophenyl)acetyl-CoA <=> 2-Oxepin-2(3H)-ylideneacetyl-CoA (R09837, EC 5.3.3.18). Catalysed by 2-(1,2-epoxy-1,2-dihydrophenyl)acetyl-CoA isomerase: GBA65_16275.
- 3-Oxo-5,6-dehydrosuberyl-CoA <=> 5-Carboxy-2-pentenoyl-CoA. 3-Oxo-5,6-dehydrosuberyl-CoA + CoA <=> 5-Carboxy-2-pentenoyl-CoA + Acetyl-CoA (R09839, EC 2.3.1.223). Catalysed by 2-(1,2-epoxy-1,2-dihydrophenyl)acetyl-CoA isomerase: GBA65_16275.
- (3S)-3-Hydroxyadipyl-CoA <=> 3-Oxoadipyl-CoA. (3S)-3-Hydroxyadipyl-CoA + NAD+ <=> 3-Oxoadipyl-CoA + NADH + H+ (R06941, EC 1.1.1.157). Catalysed by 3-hydroxybutyryl-CoA dehydrogenase: GBA65_09725.
- 3-Oxoadipyl-CoA <=> Succinyl-CoA. Succinyl-CoA + Acetyl-CoA <=> CoA + 3-Oxoadipyl-CoA (R00829, EC 2.3.1.16). Catalysed by acetyl-CoA acyltransferase: GBA65_06275, GBA65_15845.
- 5,10-Methylenetetrahydromethanopterin <=> 5-Methyl-5,6,7,8-tetrahydromethanopterin. 5,10-Methylenetetrahydromethanopterin + Reduced coenzyme F420 <=> 5-Methyl-5,6,7,8-tetrahydromethanopterin + Coenzyme F420 (R04464, EC 1.5.98.2). Catalysed by 5,10-methylenetetrahydromethanopterin reductase: GBA65_18010.
- Acetate <=> Acetyl-CoA. ATP + Acetate + CoA <=> AMP + Diphosphate + Acetyl-CoA (R00235, EC 6.2.1.1). Catalysed by acetyl-CoA synthetase: acs (GBA65_13945), GBA65_16395.
- 10-Formyltetrahydrofolate <=> 5,10-Methenyltetrahydrofolate. 5,10-Methenyltetrahydrofolate + H2O <=> 10-Formyltetrahydrofolate + H+ (R01655, EC 3.5.4.9). Catalysed by methylenetetrahydrofolate dehydrogenase (NADP+) / methenyltetrahydrofolate cyclohydrolase: folD (GBA65_14140).
- 5,10-Methenyltetrahydrofolate <=> 5,10-Methylenetetrahydrofolate. 5,10-Methylenetetrahydrofolate + NADP+ <=> 5,10-Methenyltetrahydrofolate + NADPH (R01220, EC 1.5.1.5). Catalysed by methylenetetrahydrofolate dehydrogenase (NADP+) / methenyltetrahydrofolate cyclohydrolase: folD.
- 5,10-Methylenetetrahydrofolate <=> 5-Methyltetrahydrofolate. 5-Methyltetrahydrofolate + NAD+ <=> 5,10-Methylenetetrahydrofolate + NADH + H+ (R07168, EC 1.5.1.54). Catalysed by methylenetetrahydrofolate reductase (NADH): GBA65_09875; methionine synthase / methylenetetrahydrofolate reductase (NADH): GBA65_14035.
- 5-Amino-6-(1-D-ribitylamino)uracil <=> 5-Amino-5-(4-hydroxybenzyl)-6-(D-ribitylimino)-5,6-dihydrouracil. 5-Amino-6-(1-D-ribitylamino)uracil + L-Tyrosine + S-Adenosyl-L-methionine <=> 5-Amino-5-(4-hydroxybenzyl)-6-(D-ribitylimino)-5,6-dihydrouracil + Iminoglycine + L-Methionine + 5'-Deoxyadenosine (R12161, EC 2.5.1.147). Catalysed by FO synthase: cofH (GBA65_08975).
- 5-Amino-5-(4-hydroxybenzyl)-6-(D-ribitylimino)-5,6-dihydrouracil <=> 7,8-Didemethyl-8-hydroxy-5-deazariboflavin. 5-Amino-5-(4-hydroxybenzyl)-6-(D-ribitylimino)-5,6-dihydrouracil + S-Adenosyl-L-methionine <=> 7,8-Didemethyl-8-hydroxy-5-deazariboflavin + Ammonia + L-Methionine + 5'-Deoxyadenosine (R12162, EC 4.3.1.32). Catalysed by FO synthase: cofH.
- (2S)-Lactyl-2-diphospho-5'-guanosine + 7,8-Didemethyl-8-hydroxy-5-deazariboflavin <=> Coenzyme F420-0. 7,8-Didemethyl-8-hydroxy-5-deazariboflavin + (2S)-Lactyl-2-diphospho-5'-guanosine <=> Coenzyme F420-0 + GMP (R09398, EC 2.7.8.28). Catalysed by LPPG:FO 2-phospho-L-lactate transferase: GBA65_08890.
- (2R)-O-Phospho-3-sulfolactate <=> (2R)-3-Sulfolactate. (2R)-O-Phospho-3-sulfolactate + H2O <=> (2R)-3-Sulfolactate + Orthophosphate (R05789, EC 3.1.3.71). Catalysed by 2-phosphosulfolactate phosphatase: GBA65_15680, GBA65_16205.
- (2R)-3-Sulfolactate <=> 3-Sulfopyruvate. (2R)-3-Sulfolactate + NAD+ <=> 3-Sulfopyruvate + NADH + H+ (R07136, EC 1.1.1.37). Catalysed by malate dehydrogenase: GBA65_11580.
- L-Aspartate <=> 4-Phospho-L-aspartate. ATP + L-Aspartate <=> ADP + 4-Phospho-L-aspartate (R00480, EC 2.7.2.4). Catalysed by aspartate kinase: GBA65_20625; bifunctional aspartokinase / homoserine dehydrogenase 1: GBA65_12770.
- 2-Hydroxy-3-carboxy-6-oxo-7-methylocta-2,4-dienoate <=> 2-Hydroxy-6-oxo-7-methylocta-2,4-dienoate. 2-Hydroxy-3-carboxy-6-oxo-7-methylocta-2,4-dienoate <=> 2-Hydroxy-6-oxo-7-methylocta-2,4-dienoate + CO2 (R05377, EC 4.1.1.-). Catalysed by HCOMODA/2-hydroxy-3-carboxy-muconic semialdehyde decarboxylase: GBA65_17360.
- 3-Oxopropanoate <=> Acetyl-CoA. 3-Oxopropanoate + CoA + NAD+ <=> Acetyl-CoA + CO2 + NADH + H+ (R00705, EC 1.2.1.18, 1.2.1.27). Catalysed by malonate-semialdehyde dehydrogenase (acetylating) / methylmalonate-semialdehyde dehydrogenase: mmsA (GBA65_19935).
- 3-Oxopropanoate <=> Acetyl-CoA. 3-Oxopropanoate + CoA + NADP+ <=> Acetyl-CoA + CO2 + NADPH + H+ (R00706, EC 1.2.1.18). Catalysed by malonate-semialdehyde dehydrogenase (acetylating) / methylmalonate-semialdehyde dehydrogenase: mmsA.
- D-Fructose 6-phosphate <=> D-Fructose 1,6-bisphosphate. ATP + D-Fructose 6-phosphate <=> ADP + D-Fructose 1,6-bisphosphate (R00756, EC 2.7.1.11). Catalysed by 6-phosphofructokinase 1: GBA65_15945; ATP-dependent phosphofructokinase / diphosphate-dependent phosphofructokinase: GBA65_06120.
- 2-Oxo-2,3-dihydrofuran-5-acetate <=> 3-Oxoadipate. 2-Oxo-2,3-dihydrofuran-5-acetate + H2O <=> 3-Oxoadipate (R02991, EC 3.1.1.24). Catalysed by 3-oxoadipate enol-lactonase: pcaD (GBA65_08520).
- 3,4-Dihydroxyphthalate <=> 3,4-Dihydroxybenzoate. 3,4-Dihydroxyphthalate <=> 3,4-Dihydroxybenzoate + CO2 (R01634, EC 4.1.1.69). Catalysed by 3,4-dihydroxyphthalate decarboxylase: GBA65_17435.
- (Z)-But-2-ene-1,2,3-tricarboxylate <=> (2S,3R)-3-Hydroxybutane-1,2,3-tricarboxylate. (2S,3R)-3-Hydroxybutane-1,2,3-tricarboxylate <=> (Z)-But-2-ene-1,2,3-tricarboxylate + H2O (R04425, EC 4.2.1.99). Catalysed by aconitate hydratase A / 2-methylisocitrate dehydratase: GBA65_06200.
- Acetaldehyde <=> Acetate. Acetaldehyde + NAD+ + H2O <=> Acetate + NADH + H+ (R00710, EC 1.2.1.3). Catalysed by aldehyde dehydrogenase (NAD+): GBA65_08300.
- Glycolate <=> Glyoxylate. Glycolate + Oxygen <=> Glyoxylate + Hydrogen peroxide (R00475, EC 1.1.3.15). Catalysed by glycolate dehydrogenase FAD-linked subunit: GBA65_04655; glycolate dehydrogenase FAD-binding subunit: GBA65_04660; glycolate dehydrogenase iron-sulfur subunit: GBA65_04665.
- Glycolate <=> Glyoxylate. Glycolate + Acceptor <=> Glyoxylate + Reduced acceptor (R00476, EC 1.1.99.14). Catalysed by glycolate dehydrogenase FAD-linked subunit: GBA65_04655; glycolate dehydrogenase FAD-binding subunit: GBA65_04660; glycolate dehydrogenase iron-sulfur subunit: GBA65_04665.
- (S)-Malate <=> Glyoxylate. (S)-Malate + CoA <=> Acetyl-CoA + H2O + Glyoxylate (R00472, EC 2.3.3.9). Catalysed by malate synthase: aceB (GBA65_06225).
- Pyruvate <=> Phosphoenolpyruvate. ATP + Pyruvate <=> ADP + Phosphoenolpyruvate (R00200, EC 2.7.1.40). Catalysed by pyruvate kinase: pyk (GBA65_13700).
